Arginine and proline metabolism in Bacillus sp. JCM 19056
Subsystem of 1460650.0 (lanl/friendlyNets), a genome-scale metabolic model of Bacillus sp. JCM 19056. It holds 22 reactions and 36 genes.
The model file names no subsystems; reactions are grouped by the subsystem or pathway that their identifiers have in BiGG, VMH, KEGG or MetaCyc, so a group may be only a fragment of its pathway.

1. Proline dehydrogenase (rxn09188_c0), EC 1.5.99.8
   FAD + L-Proline <=> 1-Pyrroline-5-carboxylate + FADH2  (cytosol)
   Genes: WP_024085770.1 or WP_087920787.1

2. L-Proline:NADP+ 5-oxidoreductase (rxn00931_c0), EC 1.5.1.2
   NADP + L-Proline <=> NADPH + 2 H+ + 1-Pyrroline-5-carboxylate  (cytosol)
   Genes: WP_014305449.1 or WP_003153282.1 or WP_014418088.1

3. L-Proline:NAD+ 5-oxidoreductase (rxn00929_c0), EC 1.5.1.2
   NAD + L-Proline <=> NADH + 2 H+ + 1-Pyrroline-5-carboxylate  (cytosol)
   Genes: WP_003153282.1 or WP_014418088.1

4. N2-Acetyl-L-ornithine:2-oxoglutarate aminotransferase (rxn01637_c0), EC 2.6.1.11
   2-Oxoglutarate + N-Acetylornithine <=> 2-Acetamido-5-oxopentanoate + L-Glutamate  (cytosol)
   Genes: WP_029973152.1

5. ATP:L-glutamate 5-phosphotransferase (rxn00179_c0), EC 2.7.2.11
   ATP + L-Glutamate => L-Glutamyl 5-phosphate + ADP  (cytosol)
   Genes: WP_176283360.1 or WP_044053138.1

6. L-glutamate-5-semialdehyde:NADP+ 5-oxidoreductase (phosphorylating) (rxn02373_c0), EC 1.2.1.41
   NADPH + H+ + L-Glutamyl 5-phosphate => L-Glutamate5-semialdehyde + NADP + Phosphate  (cytosol)
   Genes: WP_077722110.1

7. L-Ornithine:2-oxo-acid aminotransferase (rxn00467_c0), EC 2.6.1.13
   2-Oxoglutarate + Ornithine <=> L-Glutamate + L-Glutamate5-semialdehyde  (cytosol)
   Genes: WP_004393130.1

8. Acetyl-CoA:L-glutamate N-acetyltransferase (rxn00192_c0), EC 2.3.1.1
   Acetyl-CoA + L-Glutamate => N-Acetyl-L-glutamate + CoA + H+  (cytosol)
   Genes: WP_101563124.1 or WP_217904219.1 or WP_077722376.1 or WP_017418509.1 or WP_077721919.1 or WP_077722375.1 or WP_007409151.1 or WP_049628018.1 or WP_176283248.1 or WP_229873599.1

9. N2-Acetyl-L-ornithine:L-glutamate N-acetyltransferase (rxn01636_c0), EC 2.3.1.35
   N-Acetylornithine + L-Glutamate <=> Ornithine + N-Acetyl-L-glutamate  (cytosol)
   Genes: WP_176283248.1

10. Carbamoyl-phosphate:L-ornithine carbamoyltransferase (rxn01019_c0), EC 2.1.3.3
   Ornithine + Carbamoylphosphate => Phosphate + H+ + Citrulline  (cytosol)
   Genes: WP_063174200.1

11. ATP:N-acetyl-L-glutamate 5-phosphotransferase (rxn01917_c0), EC 2.7.2.8
   ATP + N-Acetyl-L-glutamate <=> n-acetylglutamyl-phosphate + ADP  (cytosol)
   Genes: WP_176283249.1

12. N-acetyl-L-glutamate-5-semialdehyde:NADP+ 5-oxidoreductase (phosphrylating) (rxn02465_c0), EC 1.2.1.38
   NADPH + H+ + n-acetylglutamyl-phosphate => NADP + Phosphate + 2-Acetamido-5-oxopentanoate  (cytosol)
   Genes: WP_176283247.1

13. L-Glutamate 5-semialdehyde:NAD+ oxidoreductase (rxn00183_c0), EC 1.2.1.88, 1.5.1.12
   H2O + NAD + L-Glutamate5-semialdehyde => NADH + L-Glutamate + 2 H+  (cytosol)
   Genes: WP_003150992.1 or WP_071181519.1

14. L-glutamate 5-semialdehyde dehydratase (spontaneous) (rxn02374_c0)
   L-Glutamate5-semialdehyde => H2O + H+ + 1-Pyrroline-5-carboxylate  (cytosol)

15. 4-Guanidinobutanamide amidohydrolase (rxn02275_c0), EC 3.5.1.4
   4-Guanidinobutanamide + H2O => 4-Guanidinobutanoate + NH3  (cytosol)
   Genes: WP_167860087.1

16. L-arginine carboxy-lyase (agmatine-forming) (rxn00405_c0), EC 4.1.1.19
   L-Arginine + H+ => Agmatine + CO2  (cytosol)
   Genes: WP_077722165.1

17. Agmatine amidinohydrolase (rxn00858_c0), EC 3.5.3.11
   H2O + Agmatine => Putrescine + Urea  (cytosol)
   Genes: WP_003151054.1

18. L-Arginine amidinohydrolase (rxn00394_c0), EC 3.5.3.1
   H2O + L-Arginine => Urea + Ornithine  (cytosol)
   Genes: WP_004393135.1

19. 4-Aminobutyraldehyde:NAD+ oxidoreductase (rxn01459_c0), EC 1.2.1.3
   4-Aminobutanal + H2O + NADP => NADPH + 2 H+ + GABA  (cytosol)
   Genes: WP_077722702.1 or WP_004393206.1 or WP_176283185.1 or WP_176283370.1

20. 4-aminobutanal:NAD+ 1-oxidoreductase (rxn01851_c0), EC 1.2.1.-, 1.2.1.19, 1.2.1.3
   H2O + NAD + 4-Aminobutanal => NADH + 2 H+ + GABA  (cytosol)
   Genes: WP_077722702.1 or WP_004393206.1 or WP_176283185.1 or WP_176283370.1

21. Urea-1-carboxylate amidohydrolase (rxn00002_c0), EC 3.5.1.54
   Allophanate + H2O + 3 H+ => 2 CO2 + 2 NH3  (cytosol)
   Genes: WP_012116821.1 and WP_094247900.1

22. L-Arginine,NADPH:oxygen oxidoreductase (N-(omega)-hydroxyarginine-forming) (rxn00400_c0), EC 1.14.13.39
   NADPH + O2 + L-Arginine + H+ => H2O + NADP + N-(omega)-Hydroxyarginine  (cytosol)
   Genes: WP_102421965.1